One subsystem of AGORA2 Helicobacter pylori Shi112, a genome-scale metabolic model of Helicobacter pylori Shi112, version 2.01: 6 reactions and 6 genes.
Reactions are grouped by the subsystem they have in other AGORA2 strains.

1. ATP synthase (four protons for one ATP), periplasmatic
   ADP [cytoplasm] + 4 H+ [periplasm] + phosphate [cytoplasm] → ATP [cytoplasm] + H2O [cytoplasm] + 3 H+ [cytoplasm]

2. cytochrome-c oxidase (2 protons), EC 1.9.3.1
   2 Ferrocytochrome C + 2 H+ + 0.5 O2 → 2 Ferricytochrome c + H2O  (cytoplasm)
   Genes: HPSH112_RS00725 or HPSH112_RS00720 or HPSH112_RS00715 or HPSH112_RS00710

3. Cytochrome oxidase, proton pump (Menaquinol), periplasmatic
   4 H+ [cytoplasm] + Menaquinol 8 [cytoplasm] + 0.5 O2 [cytoplasm] → H2O [cytoplasm] + 4 H+ [periplasm] + Menaquinone 8 [cytoplasm]

4. Fe2 NAD oxidoreductase
   2 Fe2+ + H+ + NAD+ ⇌ 2 Fe3+ + NADH  (cytoplasm)
   Genes: HPSH112_RS01465

5. flavin reductase (NAD), EC 1.5.1.36, 1.5.1.41
   H+ + NADH + Riboflavin → NAD+ + Reduced riboflavin  (cytoplasm)
   Genes: HPSH112_RS04035

6. NADH dehydrogenase (ubiquinone-8 & 3.5 protons), periplasmatic
   4.5 H+ [cytoplasm] + NADH [cytoplasm] + Ubiquinone-8 [cytoplasm] → 3.5 H+ [periplasm] + NAD+ [cytoplasm] + Ubiquinol-8 [cytoplasm]

Genes: HPSH112_RS00725, HPSH112_RS00720, HPSH112_RS00715, HPSH112_RS00710, HPSH112_RS01465, HPSH112_RS04035

Subsystem: Respiration